One subsystem of Path2Models BMID000000141764, a genome-scale metabolic model of Pelobacter carbinolicus (strain DSM 2380 / Gra Bd 1): 9 reactions and 6 genes.
The model assigns no subsystems; reactions are grouped by the KEGG pathway of their KEGG reaction, so a group may be only a fragment of its pathway. Arrows are two-way because the pipeline did not curate directions.

1. ATP:FMN adenylyltransferase, EC 2.7.7.2
   H(+) + ATP + flavin mononucleotide ⇌ diphosphate(3-) + FAD  (intracellular)
   Genes: Pcar_2151

2. GTP 7,8-8,9-dihydrolase (diphosphate-forming), EC 3.5.4.25
   3 H2O + GTP ⇌ 2 H(+) + diphosphate(3-) + formate + 2,5-diamino-4-hydroxy-6-(5-phosphonatoribosylamino)pyrimidine(3-)  (intracellular)
   Genes: Pcar_1447

3. 2,5-Diamino-6-hydroxy-4-(5-phosphoribosylamino)-pyrimidine 2-aminohydrolase, EC 3.5.4.26
   H(+) + H2O + 2,5-diamino-4-hydroxy-6-(5-phosphonatoribosylamino)pyrimidine(3-) ⇌ NH4(+) + 5-amino-6-(5-phospho-D-ribosylamino)uracil  (intracellular)
   Genes: Pcar_1445

4. 5-amino-6-(5-phosphoribitylamino)uracil:NADP+ 1'-oxidoreductase, EC 1.1.1.193
   H(+) + 5-amino-6-(5-phospho-D-ribosylamino)uracil + NADPH ⇌ 5-amino-6-(5-phospho-D-ribitylamino)uracil + NADP(+)  (intracellular)
   Genes: Pcar_1445

5. D-ribulose 5-phosphate formate-lyase (L-3,4-dihydroxybutan-2-one 4-phosphate-forming), EC 4.1.99.12
   H(+) + 1-deoxy-L-glycero-tetrulose 4-phosphate + formate ⇌ D-ribulose 5-phosphate(2-)  (intracellular)
   Genes: Pcar_0884 or Pcar_1447

6. ATP:riboflavin 5'-phosphotransferase, EC 2.7.1.26
   H(+) + flavin mononucleotide + ADP ⇌ riboflavin + ATP  (intracellular)
   Genes: Pcar_2151

7. 6,7-Dimethyl-8-(1-D-ribityl)lumazine:6,7-dimethyl-8-(1-D-ribityl)lumazine 2,3-butanediyltransferase, EC 2.5.1.9
   H(+) + riboflavin + 5-amino-6-(D-ribitylamino)uracil ⇌ H(+) + 2 6,7-dimethyl-8-(1-D-ribityl)lumazine  (intracellular)
   Genes: Pcar_1446

8. 5-amino-6-(D-ribitylamino)uracil butanedionetransferase, EC 2.5.1.78, 2.5.1.9
   H(+) + 6,7-dimethyl-8-(1-D-ribityl)lumazine + 2 H2O + phosphate ⇌ H(+) + 1-deoxy-L-glycero-tetrulose 4-phosphate + 5-amino-6-(D-ribitylamino)uracil  (intracellular)
   Genes: Pcar_1448

9. CTP:riboflavin 5'-phosphotransferase, EC 2.7.1.161
   H(+) + CDP + flavin mononucleotide ⇌ riboflavin + CTP(3-)  (intracellular)
   Genes: Pcar_2151

Genes: Pcar_0884, Pcar_1447, Pcar_2151, Pcar_1445, Pcar_1448, Pcar_1446

Subsystem: Riboflavin metabolism